Fructose and mannose metabolism in an organism or community that the file does not name
Subsystem of AAA028E20_SEED_model (joshamilton/Hamilton_acI_2017), a genome-scale metabolic model of an organism or community that the file does not name. It holds 3 reactions and 3 genes.
The model file names no subsystems; reactions are grouped by the subsystem or pathway that their identifiers have in BiGG, VMH, KEGG or MetaCyc, so a group may be only a fragment of its pathway.

- D-Mannose1-phosphate + GDP <=> H+ + Phosphate + GDP-mannose in the cytosol_0. GDP:D-mannose-1-phosphate guanylyltransferase (EC 2.7.7.22), encoded by AAA028E20_CDS_1257.
- NAD + Sorbitol 6-phosphate <=> H+ + D-fructose-6-phosphate + NADH in the cytosol_0. D-sorbitol-6-phosphate:NAD 2-oxidoreductase (EC 1.1.1.140), encoded by AAA028E20_CDS_1780.
- D-fructose-1-phosphate <=> D-Glyceraldehyde + Glycerone-phosphate in the cytosol_0. D-Fructose 1-phosphate D-glyceraldehyde-3-phosphate-lyase (EC 4.1.2.13), encoded by AAA028E20_CDS_915.

Genes: AAA028E20_CDS_1257, AAA028E20_CDS_1780, AAA028E20_CDS_915